Organism: Escherichia coli O6:H1 (strain CFT073 / ATCC 700928 / UPEC)
Category: Metabolite Pathway / Metabolic
Propagated by homology from SMP0001904

Description
The pathway starts with trans-cinnamate interacting with a hydrogen ion, an oxygen molecule, and a NADH through a cinnamate dioxygenase resulting in a NAD and a cis-3-(3-Carboxyethenyl)-3,5-cyclohexadiene-1,2-diol which then interact together through a 2,3-dihydroxy-2,3-dihydrophenylpropionate dehydrogenase resulting in the release of a hydrogen ion, an NADH molecule and a 2,3 dihydroxy-trans-cinnamate. The second way by which the 2,3 dihydroxy-trans-cinnamate is acquired is through a 3-hydroxy-trans-cinnamate interacting with a hydrogen ion, a NADH and an oxygen molecule through a 3-(3-hydroxyphenyl)propionate 2-hydroxylase resulting in the release of a NAD molecule, a water molecule and a 2,3-dihydroxy-trans-cinnamate. The compound 2,3 dihydroxy-trans-cinnamate then interacts with an oxygen molecule through a 2,3-dihydroxyphenylpropionate 1,2-dioxygenase resulting in a hydrogen ion and a 2-hydroxy-6-oxonona-2,4,7-triene-1,9-dioate. The latter compound then interacts with a water molecule through a 2-hydroxy-6-oxononatrienedioate hydrolase resulting in a release of a hydrogen ion, a fumarate molecule and (2Z)-2-hydroxypenta-2,4-dienoate. The latter compound reacts spontaneously to isomerize into a 2-oxopent-4-enoate. This compound is then hydrated through a 2-oxopent-4-enoate hydratase resulting in a 4-hydroxy-2-oxopentanoate. This compound then interacts with a 4-hydroxy-2-ketovalerate aldolase resulting in the release of a pyruvate, and an acetaldehyde. The acetaldehyde then interacts with a coenzyme A and a NAD molecule through a acetaldehyde dehydrogenase resulting in a hydrogen ion, a NADH and an acetyl-coa which can be incorporated into the TCA cycle

References
PMID 8752345, PMID 9098055, PMID 9278503, PMID 9205837, PMID 16738553, PMID 9603882, PMID 9758851

Pathway: 2-Oxopent-4-enoate Metabolism (SMP0472294)